One subsystem of SRR9206446.asm1 (Gibbons-Lab/2021_microbiome_course_data), a genome-scale metabolic model of an organism or community that the file does not name: 30 reactions and 20 genes.
The model file names no subsystems; reactions are grouped by the subsystem or pathway that their identifiers have in BiGG, VMH, KEGG or MetaCyc, so a group may be only a fragment of its pathway.

1. 4-aminobutyrate transaminase, EC 2.6.1.19
   4-Aminobutanoate + 2-Oxoglutarate → L-Glutamate + Succinic semialdehyde  (cytosol)
   Genes: k141_6_12

2. Acetylornithine transaminase, EC 2.6.1.11
   N2-Acetyl-L-ornithine + 2-Oxoglutarate ⇌ N-Acetyl-L-glutamate 5-semialdehyde + L-Glutamate  (cytosol)
   Genes: k141_6_12

3. N-acetyl-g-glutamyl-phosphate reductase, EC 1.2.1.38
   N-Acetyl-L-glutamate 5-semialdehyde + NADP+ + Phosphate ⇌ N-Acetyl-L-glutamyl 5-phosphate + H+ + NADPH  (cytosol)
   Genes: k141_6_13

4. N-acetylornithine deacetylase
   N-Acetyl-L-glutamate 5-semialdehyde + H2O → Acetate + L-Glutamate 5-semialdehyde  (cytosol)
   Genes: k141_38_149

5. L-glutamate 5-semialdehyde dehydratase (spontaneous)
   L-Glutamate 5-semialdehyde → 1-Pyrroline-5-carboxylate + H2O + H+  (cytosol)
   Genes: none (spontaneous)

6. Pyrroline-5-carboxylate reductase, EC 1.5.1.2
   1-Pyrroline-5-carboxylate + 2 H+ + NADPH → NADP+ + L-Proline  (cytosol)
   Genes: k141_6_11 or k141_90_10

7. Pyrroline-5-carboxylate reductase(nadh), EC 1.5.1.2, 1.5.99.8
   1-Pyrroline-5-carboxylate + 2 H+ + NADH → NAD+ + L-Proline  (cytosol)
   Genes: k141_6_11 or k141_90_10

8. Ornithine transaminase, EC 2.6.1.13
   2-Oxoglutarate + Ornithine ⇌ L-Glutamate 5-semialdehyde + L-Glutamate  (cytosol)
   Genes: k141_6_12

9. Glutamate 5-kinase, EC 2.7.2.11
   ATP + L-Glutamate → ADP + L-Glutamate 5-phosphate  (cytosol)
   Genes: k141_112_33 or k141_112_34

10. Glutamate-5-semialdehyde dehydrogenase, EC 1.2.1.41
   L-Glutamate 5-phosphate + H+ + NADPH → L-Glutamate 5-semialdehyde + NADP+ + Phosphate  (cytosol)
   Genes: k141_112_34

11. Glutamate 5 semialdehyde dehydrogenase, EC 1.2.1.41
   L-Glutamate 5-phosphate + H+ + NADH → L-Glutamate 5-semialdehyde + NAD+ + Phosphate  (cytosol)
   Genes: k141_112_34

12. Acetylglutamate kinase, EC 2.7.2.8
   N-Acetyl-L-glutamate + ATP → N-Acetyl-L-glutamyl 5-phosphate + ADP  (cytosol)
   Genes: k141_129_23

13. Acetylornithine deacetylase, EC 3.5.1.14, 3.5.1.16
   N2-Acetyl-L-ornithine + H2O → Acetate + Ornithine  (cytosol)
   Genes: k141_38_149

14. Ornithine carbamoyltransferase, EC 2.1.3.3
   Carbamoyl phosphate + Ornithine ⇌ L-Citrulline + H+ + Phosphate  (cytosol)
   Genes: k141_112_35

15. Argininosuccinate synthase, EC 6.3.4.5
   L-Aspartate + ATP + L-Citrulline → AMP + N(omega)-(L-Arginino)succinate + H+ + Diphosphate  (cytosol)
   Genes: k141_112_19 or k141_6_14

16. Argininosuccinate lyase, EC 4.3.2.1
   N(omega)-(L-Arginino)succinate ⇌ L-Arginine + Fumarate  (cytosol)
   Genes: k141_112_19

17. Arginine decarboxylase, EC 4.1.1.19
   L-Arginine + H+ → Agmatine + CO2  (cytosol)
   Genes: k141_129_24

18. L Arginine pyruvate transaminase, EC 2.6.1.84
   L-Arginine + Pyruvate ⇌ 2-Oxoarginine + L-Alanine  (cytosol)
   Genes: k141_129_43

19. Aminopeptidase (pro-gly)
   H2O + L-Prolinylglycine → Glycine + L-Proline  (cytosol)
   Genes: k141_111_98 or k141_15_41

20. Arginine decarboxylase, EC 4.1.1.19
   L-Arginine + H+ → Agmatine + CO2  (periplasm)
   Genes: k141_129_24

21. Carbamoyl-phosphate synthase (glutamine-hydrolysing), EC 6.3.5.5
   2 ATP + L-Glutamine + H2O + Bicarbonate → 2 ADP + Carbamoyl phosphate + L-Glutamate + 2 H+ + Phosphate  (cytosol)
   Genes: k141_51_21 or k141_51_22 or (k141_45_35 and k141_51_21) or (k141_51_21 and k141_51_22)

22. L hydroxyproline reductase  NAD, EC 1.5.1.12, 1.5.1.2
   L 1 Pyrroline 3 hydroxy 5 carboxylate + 2 H+ + NADH → Trans 4 Hydroxy L proline + NAD+  (cytosol)
   Genes: k141_90_10

23. L hydroxyproline reductase  NADP, EC 1.5.1.12, 1.5.1.2
   L 1 Pyrroline 3 hydroxy 5 carboxylate + 2 H+ + NADPH ⇌ Trans 4 Hydroxy L proline + NADP+  (cytosol)
   Genes: k141_90_10

24. 5-methylthioribose kinase, EC 2.7.1.100
   5-Methylthio-D-ribose + ATP → 5-Methylthio-5-deoxy-D-ribose 1-phosphate + ADP + H+  (cytosol)

25. 5-methylthioribose-1-phosphate isomerase, EC 5.3.1.23
   5-Methylthio-5-deoxy-D-ribose 1-phosphate ⇌ 5-Methylthio-5-deoxy-D-ribulose 1-phosphate  (cytosol)

26. 5-Methylthio-5-deoxy-D-ribulose 1-phosphate dehydratase, EC 4.2.1.109
   5-Methylthio-5-deoxy-D-ribulose 1-phosphate → 2,3-diketo-5-methylthio-1-phosphopentane + H2O  (cytosol)

27. PY5CCR
   L 1 Pyrroline 3 hydroxy 5 carboxylate + NADH + 2 H+ → Trans 4 Hydroxy L proline + NAD+  (cytosol)
   Genes: k141_90_10

28. PY5CCR2
   L 1 Pyrroline 3 hydroxy 5 carboxylate + NADPH + 2 H+ → Trans 4 Hydroxy L proline + NADP+  (cytosol)
   Genes: k141_90_10

29. PY5CDHE
   L 1 Pyrroline 3 hydroxy 5 carboxylate + 2 H2O + NADP+ → L erythro 4 Hydroxyglutamate + H+ + NADPH  (cytosol)

30. L erythro 4 Hydroxyglutamate2 oxoglutarate aminotransferase, EC 2.6.1.23
   2-Oxoglutarate + L erythro 4 Hydroxyglutamate → 4 Hydroxy 2 oxoglutarate + L-Glutamate  (cytosol)
   Genes: k141_36_33 or k141_55_11

Genes: k141_6_12, k141_129_23, k141_38_149, k141_6_13, k141_111_98, k141_15_41, k141_129_24, k141_112_19, k141_6_14, k141_129_43, k141_51_21, k141_51_22, k141_45_35, k141_36_33, k141_55_11, k141_112_34, k141_112_33, k141_90_10, k141_112_35, k141_6_11

Subsystem: Arginine and proline metabolism